Reactions with no subsystem in Prevotella corporis DSM 18810 = JCM 8529
Subsystem of Prevotella_corporis_DSM_18810 (opencobra/cobratoolbox), a genome-scale metabolic model of Prevotella corporis DSM 18810 = JCM 8529. It holds 1 reaction.

reaction | equation | compartment | EC | gene rule | PMID
biomass301 | 35.5403 H2O + 0.21909 L-glutamate(1-) + 40.1102 ATP + 0.0030965 2-Demethylmenaquinone 8 + 0.0030965 acyl carrier protein + 0.0030965 CoA + 0.0030965 NAD+ + 0.0030965 NADP+ + 0.13541 GTP + 0.21909 L-glutamine + 0.0030965 Adenosylcobalamin + 0.20083 L-aspartate(1-) + 0.0030965 10-Formyltetrahydrofolate + 0.0030965 5,6,7,8-Tetrahydrofolate + 0.42793 L-alanine + 0.50987 Glycine + 0.079264 L-histidine + 0.37539 L-leucine + 0.21107 L-threonine + 0.076146 L-cysteine + 0.2467 L-argininium(1+) + 0.20083 L-asparagine + 0.0030965 calcium(2+) + 0.0030965 potassium + 0.010648 Phosphatidylglycerol (dioctadecanoyl, n-C18:0) + 0.010648 cardiolipin (tetraoctadecanoyl, n-C18:0) + 0.010648 Phosphatidylglycerol (14-methyl-hexadecanoyl, anteiso-C17) + 0.010648 cardiolipin (14-methyl-hexadecanoyl, anteiso-C17) + 0.010648 Phosphatidylglycerol (15-methyl-hexadecanoyl, iso-C17) + 0.010648 cardiolipin (15-methyl-hexadecanoyl, iso-C17) + 0.090832 UTP + 0.084104 CTP + 0.17946 L-serine + 0.0030965 Ubiquinone-8 + 0.0030965 Menaquinone 8 + 0.0030965 Co2+ + 0.0030965 Cu2+ + 0.28544 L-lysinium(1+) + 0.014139 dCTP + 0.0030965 S-Adenosyl-L-methionine + 0.0030965 Fe2+ + 0.0030965 Fe3+ + 0.0030965 Riboflavin + 0.0030965 FAD + 0.017904 dTTP + 0.017904 dATP + 0.1278 L-methionine + 0.0030965 Reduced glutathione + 0.15452 L-phenylalanine + 0.18435 L-proline + 0.12068 L-tyrosine + 0.0030965 Protoheme + 0.025011 core oligosaccharide lipid A + 0.2418 L-isoleucine + 0.0030965 magnesium + 0.0030965 Mn2+ + 0.0030965 Putrescine + 0.014139 dGTP + 0.025011 Undecaprenyl diphosphate + 0.025011 Peptidoglycan polymer (n subunits) + 0.0030965 Pyridoxal 5'-phosphate + 0.010648 phosphatidylethanolamine (dioctadecanoyl, n-C18:0) + 0.010648 Phosphatidylethanolamine (14-methyl-hexadecanoyl, anteiso-C17) + 0.010648 Phosphatidylethanolamine (15-methyl-hexadecanoyl, iso-C17) + 0.0030965 Siroheme + 0.0030965 sulfate + 0.0030965 Spermidine + 0.0030965 Thiamine diphosphate + 0.047202 L-tryptophan + 0.35223 L-valine + 0.0030965 Zinc + DNA replication + Protein biosynthesis + 0.0030965 5-Methyltetrahydrofolate + 0.0030965 Chloride + RNA transcription => 40 H+ + 40 ADP + 39.9969 phosphate + 0.4846 Diphosphate + 0.0030965 apoprotein + 0.0030965 Cobinamide + Produced biomass + 0.0030965 5,6-Dimethylbenzimidazole + 0.025011 Peptidoglycan polymer (n-1 subunits) | cytosol | - | - | -